Methionine Metabolism in an organism or community that the file does not name
Subsystem of SRR9219851.asm1 (Gibbons-Lab/2021_microbiome_course_data), a genome-scale metabolic model of an organism or community that the file does not name. It holds 33 reactions and 30 genes.
The model file names no subsystems; reactions are grouped by the subsystem or pathway that their identifiers have in BiGG, VMH, KEGG or MetaCyc, so a group may be only a fragment of its pathway.

1. Acireductone dioxygenase (ARD_1), EC 1.13.11.54
   1,2-Dihydroxy-5-(methylthio)pent-1-en-3-one + O2 => 4-Methylthio-2-oxobutanoate + Formate + H+  (cytosol)

2. Methionine transaminase (ARAT), EC 2.6.1.5, 2.6.1.57
   4-Methylthio-2-oxobutanoate + L-Glutamate <=> 2-Oxoglutarate + H+ + L-Methionine  (cytosol)
   Genes: k141_190_27 or k141_53_19

3. Methionine adenosyltransferase (METAT), EC 2.5.1.6
   ATP + H2O + L-Methionine => S-Adenosyl-L-methionine + Phosphate + Diphosphate  (cytosol)
   Genes: k141_12_31 or k141_209_21 or (k141_166_52 and k141_209_21)

4. Cytosine 5 methyltransferase (CYTOM), EC 2.1.1.37
   S-Adenosyl-L-methionine + Cytosine <=> 5-Methylcytosine + S-Adenosyl-L-homocysteine + H+  (cytosol)
   Genes: k141_44_65

5. S-adenosylhomocysteine nucleosidase (AHCYSNS), EC 3.2.2.9
   S-Adenosyl-L-homocysteine + H2O => Adenine + S-Ribosyl-L-homocysteine  (cytosol)
   Genes: k141_246_26 or k141_246_27

6. S-ribosylhomocysteine cleavage enzyme (RHCCE), EC 4.4.1.21
   S-Ribosyl-L-homocysteine => 4,5-dihydroxy-2,3-pentanedione + L-Homocysteine  (cytosol)
   Genes: k141_174_31

7. Autoinducer-2 kinase (AI2K)
   ATP + 4,5-dihydroxy-2,3-pentanedione => ADP + (4S)-4-hydroxy-5-phosphonooxypentane-2,3-dione + H+  (cytosol)
   Genes: k141_57_15

8. Phospho-AI-2 isomerase (PAI2I)
   (4S)-4-hydroxy-5-phosphonooxypentane-2,3-dione => 3-hydroxy-5-phosphonooxypentane-2,4-dione  (cytosol)
   Genes: k141_319_9

9. 3-hydroxy-2,4-pentadione 5-phosphate thiolase (PAI2T)
   CoA + 3-hydroxy-5-phosphonooxypentane-2,4-dione => Acetyl-CoA + Dihydroxyacetone phosphate  (cytosol)
   Genes: k141_319_8

10. Homoserine O trans acetylase (HSERTA), EC 2.3.1.31
   Acetyl-CoA + L-Homoserine => O Acetyl L homoserine + CoA  (cytosol)
   Genes: k141_121_2 or k141_331_20

11. O acetylhomoserine  thiol  lyase (AHSERL), EC 2.5.1.49
   O Acetyl L homoserine + Methanethiol => Acetate + H+ + L-Methionine  (cytosol)
   Genes: k141_65_12

12. Metb1 (rev) (METB1), EC 2.5.1.48
   O Acetyl L homoserine + L-Cysteine <=> Acetate + L-Cystathionine + H+  (cytosol)
   Genes: k141_231_3 or k141_25_32

13. Cystathionine g lyase (CYSTGL), EC 4.4.1.1
   L-Cystathionine + H2O => 2-Oxobutanoate + L-Cysteine + Ammonium  (cytosol)
   Genes: k141_25_32 or k141_331_20

14. O-succinylhomoserine lyase (L-cysteine) (SHSL1), EC 2.5.1.48
   L-Cysteine + O-Succinyl-L-homoserine => L-Cystathionine + H+ + Succinate  (cytosol)
   Genes: k141_231_3 or k141_25_32

15. Cystathionine b-lyase (CYSTL), EC 4.4.1.8
   L-Cystathionine + H2O => L-Homocysteine + Ammonium + Pyruvate  (cytosol)
   Genes: k141_227_8 or k141_231_3 or k141_25_32 or k141_331_20 or k141_332_60

16. Adenosylhomocysteinase (AHCi), EC 3.3.1.1
   S-Adenosyl-L-homocysteine + H2O <=> Adenosine + L-Homocysteine  (cytosol)
   Genes: k141_246_26

17. Cystathionine beta synthase (CYSTS), EC 4.2.1.22
   L-Homocysteine + L-Serine => L-Cystathionine + H2O  (cytosol)
   Genes: k141_65_12

18. Homocysteine S-methyltransferase (HCYSMT), EC 2.1.1.10
   S-Adenosyl-L-methionine + L-Homocysteine => S-Adenosyl-L-homocysteine + H+ + L-Methionine  (cytosol)
   Genes: k141_121_7 or k141_336_30

19. Methionine g lyase (METGL), EC 4.4.1.11
   H2O + L-Methionine => 2-Oxobutanoate + Methanethiol + Ammonium  (cytosol)
   Genes: k141_231_3 or k141_25_32

20. Methionine oxidation 2 (spontaneous) (METOX2s)
   Hydrogen peroxide + L-Methionine => H2O + L-methionine-R-sulfoxide  (cytosol)
   Genes: none (spontaneous)

21. L-methionine-R-sulfoxide reductase (METSOXR2), EC 1.8.4.14
   L-methionine-R-sulfoxide + Reduced thioredoxin => H2O + L-Methionine + Oxidized thioredoxin  (cytosol)
   Genes: k141_109_16 or k141_10_3 or k141_313_31 or k141_38_34 or (k141_109_16 and k141_313_31) or (k141_109_16 and k141_38_34) or (k141_109_16 and k141_38_86) or (k141_10_3 and k141_313_31) or (k141_10_3 and k141_38_34) or (k141_10_3 and k141_38_86) or (k141_313_31 and k141_345_16) or (k141_345_16 and k141_38_86)

22. MS_1
   L-Homocysteine + 5 Methyltetrahydropteroyltri L glutamate C25H36N8O12 <=> Tetrahydropteroyltri L glutamate C24H34N8O12 + L-Methionine  (cytosol)
   Genes: k141_10_34

23. Homocysteine Methyltransferase (HCYSMT2), EC 2.1.1.10
   L-Homocysteine + S-Methyl-L-methionine => H+ + 2 L-Methionine  (cytosol)

24. Methionine synthase (METS), EC 2.1.1.13
   5-Methyltetrahydrofolate + L-Homocysteine => H+ + L-Methionine + 5,6,7,8-Tetrahydrofolate  (cytosol)
   Genes: k141_109_61 or k141_121_7 or (k141_109_61 and k141_121_7)

25. 5 methyltetrahydropteroyltriglutamate homocysteine S methyltransferase (MHPGLUT), EC 2.1.1.14
   L-Homocysteine + 5 Methyltetrahydropteroyltri L glutamate C25H36N8O12 => Tetrahydropteroyltri L glutamate C24H34N8O12 + L-Methionine  (cytosol)
   Genes: k141_109_61

26. O succinylhomoserine lyase  H2S (SHSL2), EC 2.5.1.-, 2.5.1.48
   Hydrogen sulfide + O-Succinyl-L-homoserine <=> L-Homocysteine + Succinate + H+  (cytosol)
   Genes: k141_231_3 or k141_25_32

27. O-succinylhomoserine lyase (H2S) (SHSL2r), EC 2.5.1.-, 2.5.1.48
   Hydrogen sulfide + O-Succinyl-L-homoserine <=> H+ + L-Homocysteine + Succinate  (cytosol)
   Genes: k141_231_3 or k141_25_32 or k141_331_20

28. O acetylhomoserine  thiol  lyase (AHSERL2), EC 2.5.1.49
   O Acetyl L homoserine + Hydrogen sulfide => Acetate + H+ + L-Homocysteine  (cytosol)
   Genes: k141_25_32 or k141_331_20

29. 4,5-dihydroxy-2,3-pentanedione cyclization (spontaneous) (DHPTDCs2)
   4,5-dihydroxy-2,3-pentanedione => (2R,4S)-2-methyl-2,4-dihydroxydihydrofuran-3-one  (cytosol)
   Genes: none (spontaneous)

30. (2R,4S)-2-methyl-2,3,3,4-tetrahydroxytetrahydrofuran synthesis (spontaneous) (MTHTHFSs)
   H2O + (2R,4S)-2-methyl-2,4-dihydroxydihydrofuran-3-one => (2R,4S)-2-methyl-2,3,3,4-tetrahydroxytetrahydrofuran  (cytosol)
   Genes: none (spontaneous)

31. Homoserine O-succinyltransferase (HSST), EC 2.3.1.46
   L-Homoserine + Succinyl-CoA => CoA + O-Succinyl-L-homoserine  (cytosol)
   Genes: k141_121_2

32. O succinylhomoserine lyase  elimination   reversible (SHSL4r), EC 2.5.1.48, 4.2.99.9
   H2O + O-Succinyl-L-homoserine => 2-Oxobutanoate + H+ + Ammonium + Succinate  (cytosol)
   Genes: k141_231_3 or k141_25_32

33. L-methionine-S-oxide reductase (METSOXR1), EC 1.8.4.13, 1.8.4.14
   L-Methionine Sulfoxide + Reduced thioredoxin => H2O + L-Methionine + Oxidized thioredoxin  (cytosol)
   Genes: k141_313_31 or (k141_109_16 and k141_283_5) or (k141_109_16 and k141_313_31) or (k141_109_16 and k141_38_86) or (k141_10_3 and k141_283_5) or (k141_10_3 and k141_313_31) or (k141_10_3 and k141_38_86) or (k141_313_31 and k141_345_16) or (k141_345_16 and k141_38_86)

Genes: k141_246_26, k141_246_27, k141_65_12, k141_25_32, k141_331_20, k141_57_15, k141_190_27, k141_53_19, k141_227_8, k141_231_3, k141_332_60, k141_44_65, k141_121_7, k141_336_30, k141_121_2, k141_12_31, k141_209_21, k141_166_52, k141_109_61, k141_313_31, k141_109_16, k141_283_5, k141_38_86, k141_10_3, k141_345_16, k141_38_34, k141_10_34, k141_319_9, k141_319_8, k141_174_31